One subsystem of Genome-scale model of Yarrowia lipolytica (edkerk/YarrowiaLipolytica-GEM), a genome-scale metabolic model of an organism or community that the file does not name: 19 reactions.

- NAD + ATP => H+ + NADP(+) + ADP in the cytoplasm. NAD kinase (EC 2.7.1.23), no gene assigned.
- NAD + ATP => H+ + NADP(+) + ADP in the mitochondrion. NAD kinase (EC 2.7.1.23), no gene assigned.
- NADH + ATP => H+ + NADPH + ADP in the cytoplasm. NADH kinase (EC 2.7.1.86), no gene assigned.
- NADH + ATP => H+ + NADPH + ADP in the mitochondrion. NADH kinase mitochondrial (EC 2.7.1.86), no gene assigned.
- H+ + nicotinate + PRPP => diphosphate + nicotinic acid D-ribonucleotide in the mitochondrion. NAPRtase (EC 2.4.2.11), no gene assigned.
- 2 H+ + PRPP + quinolinate => CO2 + diphosphate + nicotinate D-ribonucleotide in the cytoplasm. nicotinate-nucleotide diphosphorylase (carboxylating) (EC 2.4.2.19), no gene assigned.
- H+ + ATP + nicotinate D-ribonucleotide => diphosphate + deamido-NAD(+) in the cytoplasm. nicotinate-nucleotide adenylyltransferase (EC 2.7.7.1), no gene assigned.
- H2O + L-glutamine + ATP + deamido-NAD(+) => H+ + L-glutamate + AMP + NAD + diphosphate in the cytoplasm. NAD synthase (EC 6.3.5.1), no gene assigned.
- H2O + nicotinate D-ribonucleotide => phosphate + nicotinate D-ribonucleoside in the cytoplasm. nucleotidase (nicotinate D-ribonucleotide) (EC 3.1.3.5), no gene assigned.
- phosphate + nicotinate D-ribonucleoside <=> H+ + nicotinate + alpha-D-ribose 1-phosphate in the cytoplasm. purine-nucleoside phosphorylase (nicotinate) (EC 2.4.2.1), no gene assigned.
- H+ + PRPP + nicotinate => diphosphate + nicotinate D-ribonucleotide in the cytoplasm. NAPRtase (EC 2.4.2.11), no gene assigned.
- ATP + nicotinate D-ribonucleoside => H+ + ADP + nicotinate D-ribonucleotide in the cytoplasm. nicotinate riboside kinase (EC 2.7.1.22), no gene assigned.
- 2 H+ + PRPP + quinolinate => CO2 + diphosphate + nicotinic acid D-ribonucleotide in the mitochondrion. nicotinate-nucleotide diphosphorylase (carboxylating) (EC 2.4.2.19), no gene assigned.
- H2O + nicotinamide => ammonium + nicotinate in the cytoplasm. nicotinamidase (EC 3.5.1.19), no gene assigned.
- S-adenosyl-L-methionine + nicotinamide => S-adenosyl-L-homocysteine + 1-methylnicotinamide in the cytoplasm. nicotinamide N-methyltransferase (EC 2.1.1.1), no gene assigned.
- H+ + ATP + NMN => NAD + diphosphate in the cytoplasm. nicotinamide-nucleotide adenylyltransferase (EC 2.7.7.18), no gene assigned.
- phosphate + nicotinamide ribose => H+ + nicotinamide + alpha-D-ribose 1-phosphate in the cytoplasm. purine-nucleoside phosphorylase (EC 2.4.2.1), no gene assigned.
- ATP + nicotinamide ribose => H+ + ADP + NMN in the cytoplasm. ribosylnicotinamide kinase (EC 2.7.1.22), no gene assigned.
- H2O + NMN => phosphate + nicotinamide ribose in the cytoplasm. nucleotidase (NMN) (EC 3.1.3.5), no gene assigned.

Subsystem: Nicotinate and nicotinamide metabolism